1123523.3 (emmamglass/PATHGENN): Carotenoid biosynthesis
Organism: Staphylococcus aureus subsp. aureus 11819-97
3 reactions and 2 genes.
The model file names no subsystems; reactions are grouped by the subsystem or pathway that their identifiers have in BiGG, VMH, KEGG or MetaCyc, so a group may be only a fragment of its pathway.
Gene identifiers with a prefix, such as suz:MS7_2569, appear to be sequence matches in KEGG and can belong to other species.

1. Presqualene-Diphosphate Diphosphate-Lyase (15-Cis-4,4'-Diapophytoene-Forming), EC 2.5.1.96
   Presqualene diphosphate => PPi + H+ + Dehydrosqualene  (cytosol)
   Genes: suz:MS7_2569

2. 4,4'-Diapophytoene:Fad Oxidoreductase, EC 1.3.8.2
   Dehydrosqualene => 4,4'-Diaponeurosporene + 6 H+  (cytosol)
   Genes: sam:MW2482

3. 4,4'-Diapophytoene:Fad Oxidoreductase, EC 1.3.8.2
   FADH2 + (4E,6E,8E,10E,12E,14E,16E,18E,20E)-2,6,10,15,19,23-hexamethyltetracosa-2,4,6,8,10,12,14,16,18,20,22-undecaene => 4,4'-Diaponeurosporene + FAD  (cytosol)
   Genes: sam:MW2482